SRR9219993.asm1 (Gibbons-Lab/2021_microbiome_course_data): Phenylalanine, tyrosine and tryptophan biosynthesis
Organism: an organism or community that the file does not name
8 reactions and 8 genes.
The model file names no subsystems; reactions are grouped by the subsystem or pathway that their identifiers have in BiGG, VMH, KEGG or MetaCyc, so a group may be only a fragment of its pathway.

- Chorismate + Ammonium → Anthranilate + H2O + H+ + Pyruvate in the cytosol. Anthranilate synthase 2 (EC 4.1.3.27), encoded by k141_1835_24 or k141_271_12 or (k141_1835_24 and k141_271_12) or (k141_271_11 and k141_271_12).
- L-Glutamate + H+ + Prephenate ⇌ L-Arogenate + 2-Oxoglutarate in the cytosol. Prephenate transaminase, encoded by k141_1091_30.
- L-Arogenate → CO2 + H2O + L-Phenylalanine in the cytosol. L-Arogenate hydro-lyase (EC 4.2.1.51, 4.2.1.91), encoded by k141_163_2.
- L-Phenylalanine ⇌ D-phenylalanine + 2 H+ in the cytosol. Phenylalanine racemase, no gene assigned.
- Pyrroloquinoline-quinone + Quinate ⇌ 3-Dehydroquinate + Reduced pyrroloquinoline-quinone in the cytosol. Quinate dehydrogenase  pyrroloquinoline quinone (EC 1.1.5.8, 1.1.99.25), encoded by k141_1346_240.
- NADP+ + Quinate ⇌ 3-Dehydroquinate + H+ + NADPH in the cytosol. Quinate dehydrogenase  NADP, encoded by k141_1321_45.
- Pyrroloquinoline-quinone + Shikimate ⇌ 3-Dehydroshikimate + Reduced pyrroloquinoline-quinone in the cytosol. QSDH, encoded by k141_1346_240.
- 3-Dehydroshikimate + H+ + NADH → NAD+ + Shikimate in the cytosol. SKDH_1, encoded by k141_2876_1.

Genes: k141_1835_24, k141_271_12, k141_271_11, k141_1091_30, k141_163_2, k141_1346_240, k141_1321_45, k141_2876_1